Cofactor and Prosthetic Group Biosynthesis in an organism or community that the file does not name (part 2 of 2)
Subsystem of iECO111_1330 (pascalaldo/bigg_models_data), a genome-scale metabolic model of an organism or community that the file does not name. It holds 228 reactions and 180 genes.

- Coproporphyrinogen III + 2 H+ + O2 -> Protoporphyrinogen IX + 2 CO2 + 2 H2O in the cytosol. coproporphyrinogen oxidase (O2 required) (EC 1.3.3.3), encoded by ECO111_3165.
- Protoporphyrinogen IX + 1.5 O2 -> Protoporphyrin + 3 H2O in the cytosol. protoporphyrinogen oxidase (aerobic) (EC 1.3.3.4), encoded by ECO111_4676.
- Protoporphyrinogen IX + 3 Fumarate -> Protoporphyrin + 3 Succinate in the cytosol. protoporphyrinogen oxidase (anaerobic) (EC 1.3.3.4), encoded by ECO111_4676.
- Coproporphyrinogen III + 2 S-Adenosyl-L-methionine -> Protoporphyrinogen IX + 2 5'-Deoxyadenosine + 2 CO2 + 2 L-Methionine in the cytosol. Oxygen Independent coproporphyrinogen-III oxidase (EC 1.3.98.3, 1.3.99.22), encoded by ECO111_4687.
- L-Glutamate + 2-Oxo-3-hydroxy-4-phosphobutanoate <-> 2-Oxoglutarate + O-Phospho-4-hydroxy-L-threonine in the cytosol. O-Phospho-4-hydroxy-L-threonine:2-oxoglutarate aminotransferase (EC 2.6.1.52), encoded by ECO111_0975.
- 2-Oxoglutarate + Isochorismate + H+ -> CO2 + 2-succinyl-5-enolpyruvyl-6-hydroxy-3-cyclohexene-1-carboxylate in the cytosol. 2-succinyl-5-enolpyruvyl-6-hydroxy-3-cyclohexene-1-carboxylate synthase (EC 2.2.1.9), encoded by ECO111_3015.
- 2-succinyl-5-enolpyruvyl-6-hydroxy-3-cyclohexene-1-carboxylate -> Pyruvate + 2-Succinyl-6-hydroxy-2,4-cyclohexadiene-1-carboxylate in the cytosol. 2-succinyl-6-hydroxy-2,4-cyclohexadiene 1-carboxylate synthase (EC 4.2.99.20), encoded by ECO111_3014.
- 2-Succinyl-6-hydroxy-2,4-cyclohexadiene-1-carboxylate -> H2O + o-Succinylbenzoate in the cytosol. O-succinylbenzoate-CoA synthase (EC 4.2.1.113), encoded by ECO111_3012.
- ATP + CoA + o-Succinylbenzoate -> AMP + O-Succinylbenzoyl-CoA + Diphosphate in the cytosol. o-succinylbenzoate-CoA ligase (EC 6.2.1.26), encoded by ECO111_3011.
- O-Succinylbenzoyl-CoA + H+ -> H2O + 1,4-dihydroxy-2-napthoyl-CoA in the cytosol. 1,4-dihydroxy-2-napthoyl-CoA synthase, encoded by ECO111_3013.
- H2O + 1,4-dihydroxy-2-napthoyl-CoA -> CoA + H+ + 1,4-Dihydroxy-2-naphthoate in the cytosol. 1,4-dihydroxy-2-napthoyl-CoA thioesterase, encoded by ECO111_0753.
- O-Succinylbenzoyl-CoA -> 1,4-Dihydroxy-2-naphthoate + CoA in the cytosol. naphthoate synthase (EC 4.1.3.36), encoded by ECO111_3013.
- H2O + O-Phospho-4-hydroxy-L-threonine -> Phosphate + 4-Hydroxy-L-threonine in the cytosol. 4-Hydroxy-L-threonine synthase (EC 4.2.3, 4.2.3.1), encoded by ECO111_0004.
- ATP + 4-Hydroxy-L-threonine -> H+ + O-Phospho-4-hydroxy-L-threonine + ADP in the cytosol. 4-Hydroxy-L-threonine kinase (EC 2.7.1), encoded by ECO111_0003.
- NAD+ + 5-amino-1-(5-phospho-D-ribosyl)imidazole + H2O -> 4-Amino-2-methyl-5-phosphomethylpyrimidine + NADH + 3 H+ + 2 Formate in the cytosol. 4-amino-2-methyl-5-phosphomethylpyrimidine synthetase, encoded by ECO111_4811.
- ATP + 4-Amino-2-methyl-5-phosphomethylpyrimidine -> ADP + 2-Methyl-4-amino-5-hydroxymethylpyrimidine diphosphate in the cytosol. phosphomethylpyrimidine kinase (EC 2.7.4.7), encoded by ECO111_2819.
- H2O + 2-Methyl-4-amino-5-hydroxymethylpyrimidine diphosphate -> 4-Amino-2-methyl-5-phosphomethylpyrimidine + Phosphate + H+ in the cytosol. 2-Methyl-4-amino-5-hydroxymethylpyrimidine diphosphatase, encoded by ECO111_0479 or ECO111_1482.
- H+ + L-Aspartate -> beta-Alanine + CO2 in the cytosol. aspartate 1-decarboxylase (EC 4.1.1.11, 4.1.1.15), encoded by ECO111_0132.
- beta-Alanine + (R)-Pantoate + ATP -> (R)-Pantothenate + Diphosphate + H+ + AMP in the cytosol. pantothenate synthase (EC 6.3.2.1), encoded by ECO111_0134.
- ATP + (R)-Pantothenate -> H+ + D-4'-Phosphopantothenate + ADP in the cytosol. pantothenate kinase (EC 2.7.1.33), encoded by ECO111_4795.
- L-Cysteine + CTP + D-4'-Phosphopantothenate -> CMP + H+ + N-((R)-4-Phosphopantothenoyl)-L-cysteine + Diphosphate in the cytosol. phosphopantothenate-cysteine ligase (EC 6.3.2.5), encoded by ECO111_4461.
- H+ + N-((R)-4-Phosphopantothenoyl)-L-cysteine -> Pantetheine 4'-phosphate + CO2 in the cytosol. phosphopantothenoylcysteine decarboxylase (EC 4.1.1.36), encoded by ECO111_4461.
- Pantetheine 4'-phosphate + ATP + H+ -> Dephospho-CoA + Diphosphate in the cytosol. pantetheine-phosphate adenylyltransferase (EC 2.7.7.3), encoded by ECO111_4456.
- ATP + Dephospho-CoA -> CoA + H+ + ADP in the cytosol. dephospho-CoA kinase (EC 2.7.1.24), encoded by ECO111_0105.
- ATP + Dephospho-CoA -> Adenine + 2'-(5''-triphosphoribosyl)-3'-dephospho-CoA in the cytosol. triphosphoribosyl-dephospho-CoA synthase (EC 2.4.2.52), encoded by ECO111_0644.
- L-Aspartate + Ubiquinone-8 -> Iminoaspartate + Ubiquinol-8 + H+ in the cytosol. L-aspartate oxidase, encoded by ECO111_3300.
- Iminoaspartate + Dihydroxyacetone phosphate -> Phosphate + Quinolinate + 2 H2O in the cytosol. quinolinate synthase (EC 2.5.1.72), encoded by ECO111_0760.
- 5-Phospho-alpha-D-ribose 1-diphosphate + Quinolinate + 2 H+ -> Nicotinate D-ribonucleotide + CO2 + Diphosphate in the cytosol. nicotinate-nucleotide diphosphorylase (carboxylating) (EC 2.4.2.19), encoded by ECO111_0110.
- 5,6-Dimethylbenzimidazole + Nicotinate D-ribonucleotide -> Nicotinate + H+ + N1-(5-Phospho-alpha-D-ribosyl)-5,6-dimethylbenzimidazole in the cytosol. Nicotinate-nucleotide dimethylbenzimidazole phosphoribosyltransferase (EC 2.4.2.21), encoded by ECO111_2637.
- N1-(5-Phospho-alpha-D-ribosyl)-5,6-dimethylbenzimidazole + H2O -> Phosphate + N1-(alpha-D-ribosyl)-5,6-dimethylbenzimidazole in the cytosol. alpha-ribazole 5-phosphate phosphatase (EC 3.1.3.73), encoded by ECO111_0668.
- Adenosine-GDP-cobinamide + N1-(alpha-D-ribosyl)-5,6-dimethylbenzimidazole -> Adenosylcobalamin + GMP + H+ in the cytosol. Adenosylcobalamin 5'-phosphate synthase (EC 2.7.8.26), encoded by ECO111_2638.
- ATP + H+ + Cob(I)alamin <-> Adenosylcobalamin + Inorganic triphosphate in the cytosol. cob(I)alamin adenosyltransferase (EC 2.5.1.17), encoded by ECO111_1649.
- ATP + Cobinamide + H+ <-> Adenosyl cobinamide + Inorganic triphosphate in the cytosol. Cobinamide adenyltransferase (EC 2.5.1.17), encoded by ECO111_1649.
- ATP + Adenosyl cobinamide -> H+ + Adenosyl cobinamide phosphate + ADP in the cytosol. Adenosyl cobinamide kinase (EC 2.7.1.156), encoded by ECO111_2639.
- H+ + Adenosyl cobinamide phosphate + GTP -> Adenosine-GDP-cobinamide + Diphosphate in the cytosol. Adenosyl cobinamide phosphate guanyltransferase (EC 2.7.7.62), encoded by ECO111_2639.
- Adenosine-GDP-cobinamide + N1-(5-Phospho-alpha-D-ribosyl)-5,6-dimethylbenzimidazole -> GMP + H+ + Adenosylcobalamin-phosphate in the cytosol. Adenosylcobalamin phosphate synthase, encoded by ECO111_2638.
- H2O [periplasm] + Adenosylcobalamin-phosphate [cytosol] -> Adenosylcobalamin [cytosol] + Phosphate [periplasm]. Adenosylcobalamin phosphate phosphatase, encoded by ECO111_0668.
- Nicotinate + 5-Phospho-alpha-D-ribose 1-diphosphate + ATP + H2O -> Phosphate + Nicotinate D-ribonucleotide + ADP + Diphosphate in the cytosol. nicotinic acid mononucleotide pyrophosphorylase (EC 6.3.4.21), encoded by ECO111_0999.
- Menaquinone 8 + L-Aspartate -> Iminoaspartate + Menaquinol 8 + H+ in the cytosol. L-aspartate oxidase, encoded by ECO111_3300.
- Fumarate + L-Aspartate -> Iminoaspartate + H+ + Succinate in the cytosol. L-aspartate oxidase (EC 1.5.99), encoded by ECO111_3300.
- O2 + L-Aspartate -> Iminoaspartate + Hydrogen peroxide + H+ in the cytosol. L-aspartate oxidase (EC 1.4.3.16), encoded by ECO111_3300.
- chorismate -> Pyruvate + 4-Hydroxybenzoate in the cytosol. Chorismate pyruvate lyase (EC 4.1.3.40), encoded by ECO111_4862.
- H2O + GTP -> cyclic pyranopterin monophosphate + Diphosphate in the cytosol. cyclic pyranopterin monophosphate synthase (EC 4.1.99.18), encoded by ECO111_0842 and ECO111_0844.
- D-Ribulose 5-phosphate -> H+ + 3,4-dihydroxy-2-butanone 4-phosphate + Formate in the cytosol. 3,4-Dihydroxy-2-butanone-4-phosphate synthase (EC 4.1.99.12), encoded by ECO111_3865.
- 4-(1-D-Ribitylamino)-5-aminouracil + 3,4-dihydroxy-2-butanone 4-phosphate -> Phosphate + 6,7-Dimethyl-8-(1-D-ribityl)lumazine + 2 H2O in the cytosol. riboflavin synthase (EC 2.5.1.78, 2.5.1.9), encoded by ECO111_2133.
- 2 6,7-Dimethyl-8-(1-D-ribityl)lumazine -> 4-(1-D-Ribitylamino)-5-aminouracil + Riboflavin in the cytosol. riboflavin synthase (EC 2.5.1.9), encoded by ECO111_0445.
- Riboflavin + NADPH + H+ -> NADP+ + Reduced riboflavin in the cytosol. flavin reductase (EC 1.5.1.30, 1.5.1.41), encoded by ECO111_4670 or (ECO111_3488 and ECO111_3489).
- Riboflavin + NADH + H+ -> NAD+ + Reduced riboflavin in the cytosol. flavin reductase (NAD) (EC 1.5.1.36, 1.5.1.41), encoded by ECO111_4670.
- ATP + Riboflavin -> FMN + H+ + ADP in the cytosol. riboflavin kinase (EC 2.7.1.26), encoded by ECO111_0025.
- ATP + FMN + H+ -> FAD + Diphosphate in the cytosol. FMN adenylyltransferase (EC 2.7.7.2), encoded by ECO111_0025.
- NADH + FMN + H+ -> NAD+ + Reduced FMN in the cytosol. FMN reductase (EC 1.5.1.-, 1.5.1.36, 1.5.1.39), encoded by ECO111_1005 or ECO111_4670.
- NADPH + FMN + H+ -> NADP+ + Reduced FMN in the cytosol. FMN reductase (EC 1.5.1.-, 1.5.1.38, 1.5.1.39), encoded by ECO111_4670 or ECO111_1005 or (ECO111_3488 and ECO111_3489).
- H2O + 2,3-dihydroxybenzoylserine -> 2,3-Dihydroxybenzoate + L-Serine in the cytosol. 2,3-dihydroxybenzoylserine hydrolase, no gene assigned.
- NAD+ + 2,3-Dihydro-2,3-dihydroxybenzoate <-> 2,3-Dihydroxybenzoate + NADH + H+ in the cytosol. 2,3-dihydro-2,3-dihydroxybenzoate dehydrogenase (EC 1.3.1.28), encoded by ECO111_0626.
- ATP + 2,3-Dihydroxybenzoate + H+ -> (2,3-Dihydroxybenzoyl)adenylate + Diphosphate in the cytosol. 2,3-dihydroxybenzoate adenylate synthase (EC 2.7.7.58), encoded by ECO111_0624.
- 3 L-seryl-AMP + 3 (2,3-Dihydroxybenzoyl)adenylate -> Enterochelin + 9 H+ + 6 AMP in the cytosol. enterochelin synthase, encoded by ECO111_0612.
- ATP + H+ + L-Serine <-> L-seryl-AMP + Diphosphate in the cytosol. (L-seryl)adenylate synthase, encoded by ECO111_0616.
- ATP + 1-deoxy-D-xylulose -> H+ + 1-deoxy-D-xylulose 5-phosphate + ADP in the cytosol. 1-Deoxy-D-xylulose kinase (EC 2.7.1), encoded by ECO111_4384.
- H2O + NAD+ + D-Erythrose 4-phosphate <-> NADH + 2 H+ + 4-Phospho-D-erythronate in the cytosol. Erythrose 4-phosphate dehydrogenase (EC 1.2.1.72), encoded by ECO111_3663 or ECO111_2282.
- NAD+ + 4-Phospho-D-erythronate <-> 2-Oxo-3-hydroxy-4-phosphobutanoate + NADH + H+ in the cytosol. Erythronate 4-phosphate (4per) dehydrogenase (EC 1.1.1.290), encoded by ECO111_3068.
- FAD + NADH + H+ -> FADH2 + NAD+ in the cytosol. FAD reductase (EC 1.5.1.36, 1.5.1.37, 1.5.1.45), encoded by ECO111_4670.
- FAD + H+ + NADPH -> FADH2 + NADP+ in the cytosol. FAD reductase (EC 1.5.1.30, 1.5.1.45), encoded by ECO111_3488 and ECO111_3489.
- ATP + GDP -> Guanosine 3',5'-bis(diphosphate) + H+ + AMP in the cytosol. GDP diphosphokinase (EC 2.7.6.5), encoded by ECO111_3508 or ECO111_4472.
- Guanosine 3',5'-bis(diphosphate) + H2O -> GDP + Diphosphate in the cytosol. guanosine-3',5'-bis(diphosphate) 3'-diphosphatase (EC 3.1.7.2), encoded by ECO111_4472.
- Reduced glutathione + H2O -> Cys-Gly + L-Glutamate in the periplasm. glutathione hydralase (periplasmic) (EC 3.4.19, 3.4.19.13), encoded by ECO111_4255.
- H2O + GTP -> H+ + Formate + 2-Amino-4-hydroxy-6-(erythro-1,2,3-trihydroxypropyl)dihydropteridine triphosphate in the cytosol. GTP cyclohydrolase I (EC 3.5.4.16), encoded by ECO111_2870.
- 2-Amino-4-hydroxy-6-(erythro-1,2,3-trihydroxypropyl)dihydropteridine triphosphate + H2O -> Acetaldehyde + H+ + 6-carboxy-5,6,7,8-tetrahydropterin + Inorganic triphosphate in the cytosol. 6-carboxy-5,6,7,8-tetrahydropterin synthase (EC 4.1.2.50), encoded by ECO111_3490.
- H+ + 6-carboxy-5,6,7,8-tetrahydropterin -> 7-deaza-7-carboxyguanine + Ammonium in the cytosol. 7-deaza-7-carboxyguanine synthase (EC 4.3.99.3), no gene assigned.
- ATP + 7-deaza-7-carboxyguanine + Ammonium -> H2O + Phosphate + 7-cyano-7-carbaguanine + H+ + ADP in the cytosol. 7-cyano-7-carbaguanine synthase (EC 6.3.4.20), encoded by ECO111_0477.
- 2 NADPH + 7-cyano-7-carbaguanine + 3 H+ -> 2 NADP+ + 7-aminomethyl-7-deazaguanine in the cytosol. 7-cyano-7-deazaguanine reductase (EC 1.7.1.13), encoded by ECO111_3519.
- 2-Amino-4-hydroxy-6-(erythro-1,2,3-trihydroxypropyl)dihydropteridine triphosphate <-> dihydromonapterin-triphosphate in the cytosol. dihydroneopterin triphosphate 2'-epimerase (EC 5.1.99.), encoded by ECO111_3051.
- 2-Amino-4-hydroxy-6-(erythro-1,2,3-trihydroxypropyl)dihydropteridine triphosphate + H2O -> Dihydroneopterin monophosphate + H+ + Diphosphate in the cytosol. Dihydroneopterin triphosphate pyrophosphatase (EC 3.6.1.67), encoded by ECO111_0102 or ECO111_2387.
- H2O + Dihydroneopterin monophosphate -> Phosphate + Dihydroneopterin in the cytosol. Dihydroneopterin monophosphate dephosphorylase (EC 3.6.1, 3.6.1.-), no gene assigned.
- Dihydroneopterin <-> 6-hydroxymethyl dihydropterin + Glycolaldehyde in the cytosol. dihydroneopterin aldolase reversible (EC 4.1.2.25), encoded by ECO111_3881.
- ATP + 6-hydroxymethyl dihydropterin -> H+ + AMP + 6-hydroxymethyl-dihydropterin pyrophosphate in the cytosol. 6-hydroxymethyl-dihydropterin pyrophosphokinase (EC 2.7.6.3), encoded by ECO111_0144.
- Dihydroneopterin <-> Dihydromonapterin in the cytosol. Dihydroneopterin epimerase, encoded by ECO111_3881.
- Dihydromonapterin + NADPH + H+ -> NADP+ + Tetrahydromonapterin in the cytosol. Dihydromonapterin reductase, encoded by ECO111_2075.
- 3 H2O + GTP -> 2,5-Diamino-6-(ribosylamino)-4-(3H)-pyrimidinone 5'-phosphate + 2 H+ + Formate + Diphosphate in the cytosol. GTP cyclohydrolase II (25drapp) (EC 3.5.4.25), encoded by ECO111_1658.
- 2,5-Diamino-6-(ribosylamino)-4-(3H)-pyrimidinone 5'-phosphate + H2O + H+ -> 5-Amino-6-(5'-phosphoribosylamino)uracil + Ammonium in the cytosol. diaminohydroxyphosphoribosylaminopryrimidine deaminase (25drapp) (EC 3.5.4.26), encoded by ECO111_0444.
- 5-Amino-6-(5'-phosphoribosylamino)uracil + NADPH + H+ -> NADP+ + 5-Amino-6-(5'-phosphoribitylamino)uracil in the cytosol. 5-amino-6-(5-phosphoribosylamino)uracil reductase (EC 1.1.1.193), encoded by ECO111_0444.
- H2O + 5-Amino-6-(5'-phosphoribitylamino)uracil -> 4-(1-D-Ribitylamino)-5-aminouracil + Phosphate in the cytosol. pyrimidine phosphatase (EC 3.1.3.-, 3.1.3.104), no gene assigned.
- ATP + GTP -> Guanosine 3'-diphosphate 5'-triphosphate + H+ + AMP in the cytosol. GTP diphosphokinase (EC 2.7.6.5), encoded by ECO111_3508.
- H2O + Guanosine 3'-diphosphate 5'-triphosphate -> GTP + Diphosphate in the cytosol. guanosine 3'-diphosphate 5'-triphosphate 3'-diphosphatase (EC 3.1.7.2), encoded by ECO111_4472.
- H2O + Guanosine 3'-diphosphate 5'-triphosphate -> Guanosine 3',5'-bis(diphosphate) + Phosphate + H+ in the cytosol. guanosine-5'-triphosphate,3'-diphosphate diphosphatase (EC 3.6.1.11, 3.6.1.40), encoded by ECO111_4604.
- ATP + 4-Methyl-5-(2-hydroxyethyl)-thiazole -> H+ + 4-Methyl-5-(2-phosphoethyl)-thiazole + ADP in the cytosol. hydroxyethylthiazole kinase (EC 2.7.1.50), encoded by ECO111_2820.
- 4-Amino-5-hydroxymethyl-2-methylpyrimidine + ATP -> H+ + 4-Amino-2-methyl-5-phosphomethylpyrimidine + ADP in the cytosol. hydroxymethylpyrimidine kinase (ATP) (EC 2.7.1.49), encoded by ECO111_2819 or ECO111_3148.
- chorismate <-> Isochorismate in the cytosol. isochorismate synthase (EC 5.4.4.2), encoded by ECO111_3016.
- Isochorismate + H2O -> Pyruvate + 2,3-Dihydro-2,3-dihydroxybenzoate in the cytosol. isochorismatase (EC 3.3.2.1), encoded by ECO111_0625.
- chorismate -> Isochorismate in the cytosol. Isochorismate Synthase, encoded by ECO111_0623.
- ATP + Lipoate -> lipoyl-AMP + Diphosphate in the cytosol. Lipoate-ATP adenylate transferase (EC 2.7.7.63, 6.3.1.20), encoded by ECO111_5247.
- lipoyl-AMP -> lipoate (protein bound) + AMP in the cytosol. Lipoyl-adenylate protein ligase, encoded by ECO111_5247.
- Octanoyl-ACP (n-C8:0ACP) + H+ -> octanoate (protein bound) + acyl carrier protein in the cytosol. Lipoyl(octanoyl) transferase, encoded by ECO111_0660.
- Malonyl-CoA + S-Adenosyl-L-methionine -> malonyl-CoA methyl ester + S-Adenosyl-L-homocysteine in the cytosol. Malonyl-CoA methyltransferase, encoded by ECO111_0838.
- Malonyl-[acyl-carrier protein] + H+ + malonyl-CoA methyl ester -> CoA + 3-Oxo-glutaryl-[acyl-carrier protein] methyl ester + CO2 in the cytosol. 3-Oxo-glutaryl-[ACP] methyl ester synthase, encoded by ECO111_1368.
- NADPH + 3-Oxo-glutaryl-[acyl-carrier protein] methyl ester + H+ -> 3-Hydroxyglutaryl-[acyl-carrier protein] methyl ester + NADP+ in the cytosol. 3-Oxo-glutaryl-[ACP] methyl ester reductase, encoded by ECO111_1370.
- 3-Hydroxyglutaryl-[acyl-carrier protein] methyl ester -> H2O + Enoylglutaryl-[acyl-carrier protein] methyl ester in the cytosol. 3-Oxo-glutaryl-[ACP] methyl ester dehydratase (EC 4.2.1.59), encoded by ECO111_0181.
- NADPH + Enoylglutaryl-[acyl-carrier protein] methyl ester + H+ -> NADP+ + Glutaryl-[acyl-carrier protein] methyl ester in the cytosol. Enoylglutaryl-[ACP] methyl ester reductase (EC 1.3.1.10), encoded by ECO111_1671.
- Malonyl-[acyl-carrier protein] + H+ + Glutaryl-[acyl-carrier protein] methyl ester -> CO2 + acyl carrier protein + 3-Oxo-pimeloyl-[acyl-carrier protein] methyl ester in the cytosol. 3-Oxo-pimeloyl-[ACP] methyl ester synthase, encoded by ECO111_3071.
- NADPH + H+ + 3-Oxo-pimeloyl-[acyl-carrier protein] methyl ester -> NADP+ + 3-Hydroxypimeloyl-[acyl-carrier protein] methyl ester in the cytosol. 3-Oxo-pimeloyl-[ACP] methyl ester reductase, encoded by ECO111_1370.
- 3-Hydroxypimeloyl-[acyl-carrier protein] methyl ester -> H2O + Enoylpimeloyl-[acyl-carrier protein] methyl ester in the cytosol. 3-Oxo-pimeloyl-[ACP] methyl ester dehydratase (EC 4.2.1.59), encoded by ECO111_0181.
- NADPH + H+ + Enoylpimeloyl-[acyl-carrier protein] methyl ester -> NADP+ + Pimeloyl-[acyl-carrier protein] methyl ester in the cytosol. Enoylpimeloyl-[ACP] methyl ester reductase (EC 1.3.1.10), encoded by ECO111_1671.
- H2O + Pimeloyl-[acyl-carrier protein] methyl ester -> Pimeloyl-[acyl-carrier protein] + Methanol in the cytosol. Pimeloyl-[ACP] methyl ester esterase (EC 3.1.1.85), encoded by ECO111_4221.
- 5,10-Methylenetetrahydrofolate + 3-Methyl-2-oxobutanoate + H2O -> 2-Dehydropantoate + 5,6,7,8-Tetrahydrofolate in the cytosol. 3-methyl-2-oxobutanoate hydroxymethyltransferase (EC 2.1.2.11), encoded by ECO111_0135.
- 2-Dehydropantoate + NADPH + H+ -> NADP+ + (R)-Pantoate in the cytosol. 2-dehydropantoate 2-reductase (EC 1.1.1.169), encoded by ECO111_0455 or ECO111_4600.
- NAD+ + H2O -> 2 H+ + AMP + NMN in the cytosol. NAD diphosphatase (EC 3.6.1.22, 3.6.1.9), encoded by ECO111_4813 or ECO111_3141.
- ATP + H+ + NMN -> Diphosphate + NAD+ in the cytosol. nicotinamide-nucleotide adenylyltransferase (EC 2.7.7.1, 2.7.7.18), encoded by ECO111_5251 or ECO111_0669.
- H2O + NMN -> Ammonium + Nicotinate D-ribonucleotide in the cytosol. nicotinamide-nucleotide amidase (EC 3.5.1.42), no gene assigned.
- H2O + NMN -> Nicotinamide + H+ + alpha-D-Ribose 5-phosphate in the cytosol. NMN nucleosidase (EC 3.2.2.14), no gene assigned.
- Nicotinamide + H2O -> Nicotinate + Ammonium in the cytosol. nicotinamidase (EC 3.5.1.19), encoded by ECO111_2279.
- ATP + NAD+ -> NADP+ + H+ + ADP in the cytosol. NAD kinase (EC 2.7.1.23), encoded by ECO111_3335.
- NAD+ + H2O -> Nicotinamide + H+ + ADPribose in the cytosol. NAD nucleosidase (EC 3.2.2.5, 3.2.2.6, 3.5.1.-), no gene assigned.
- H2O + NADP+ -> NAD+ + Phosphate in the cytosol. NADP phosphatase (EC 3.1.3.-, 3.1.3.1, 3.1.3.2), no gene assigned.
- ATP + Deamino-NAD+ + Ammonium -> NAD+ + H+ + AMP + Diphosphate in the cytosol. NAD synthase (nh3) (EC 6.3.1.5, 6.3.5.1), encoded by ECO111_2251.
- ATP + H+ + octanoate (n-C8:0) -> octanoate (protein bound) + AMP + Diphosphate in the cytosol. Octanoate non-lipoylated apo domain ligase, encoded by ECO111_5247.
- Thiamin + ATP -> Thiamin monophosphate + H+ + ADP in the cytosol. thiamine kinase (EC 2.7.1.89), encoded by ECO111_1383.
- NADPH + S-Adenosyl-L-methionine + L-Tyrosine -> 5'-Deoxyadenosine + NADP+ + dehydroglycine + H+ + p-Cresol + L-Methionine in the cytosol. tyrosine lyase (EC 4.1.99.19), encoded by ECO111_4807.
- NADH + d-biotin d-sulfoxide + H+ -> H2O + NAD+ + Biotin in the cytosol. Biotin sulfoxide reductase, encoded by ECO111_4371.
- NMN + H2O -> Phosphate + N-Ribosylnicotinamide in the extracellular space. nmn hydrolysis (EC 3.1.3.-, 3.1.3.5), encoded by ECO111_3490.
- ATP + N-Ribosylnicotinamide -> H+ + NMN + ADP in the cytosol. ribosylnicotinamide kinase (EC 2.7.1.22), encoded by ECO111_5251.
- NADPH + d-biotin d-sulfoxide + H+ -> H2O + NADP+ + Biotin in the cytosol. Biotin sulfoxide reductase (EC 1.-.-.-), encoded by ECO111_4371.